Vitamin B6 metabolism in an organism or community that the file does not name
Subsystem of KG12 (YunliEricHsieh/IMIC), a genome-scale metabolic model of an organism or community that the file does not name. It holds 3 reactions and 2 genes.
The model file names no subsystems; reactions are grouped by the subsystem or pathway that their identifiers have in BiGG, VMH, KEGG or MetaCyc, so a group may be only a fragment of its pathway.

- ATP + Pyridoxal => ADP + Pyridoxal phosphate + H+ in the cytosol. ATP:pyridoxal 5'-phosphotransferase (EC 2.7.1.35), encoded by gene-HLV32_RS05060. Rhea 10227, 10225; KEGG R00174; MetaNetX MNXR103361.
- H2O + 4-(Phosphonooxy)-threonine => Phosphate + 4-Hydroxy-L-threonine in the cytosol. O-Phospho-4-hydroxy-L-threonine phospho-lyase (adding water) (EC 4.2.3.1), encoded by gene-HLV32_RS01170. Rhea 30662; KEGG R05086; MetaNetX MNXR95024.
- ATP + PM => ADP + H+ + Pyridoxamine phosphate in the cytosol. ATP:pyridoxal 5'-phosphotransferase (EC 2.7.1.35), encoded by gene-HLV32_RS05060. Rhea 25107, 25105; KEGG R02493; MetaNetX MNXR103357.